Diaphorobacter-nitroreducens (paromita98/RECONSTRUCTION-OF-GENOME-SCALE-METABOLIC-MODEL): factor 430 biosynthesis
Organism: Diaphorobacter nitroreducens
4 reactions and 1 gene.

1. S-Adenosyl-L-methionine:uroporphyrin-III C-methyltransferase, EC 2.1.1.107
   2 S-Adenosyl-L-methionine + UroporphyrinogenIII <=> H+ + 2 S-Adenosyl-homocysteine + Precorrin 2  (cytosol)
   Genes: NZ_CP016278_1_446737_446018
   KEGG R03194; MetaNetX MNXR105137

2. S-adenosyl-L-methionine:uroporphyrinogen-III C-methyltransferase, EC 2.1.1.107
   S-Adenosyl-L-methionine + UroporphyrinogenIII <=> H+ + S-Adenosyl-homocysteine + Precorrin 1  (cytosol)
   Genes: NZ_CP016278_1_446737_446018
   KEGG R07237; MetaNetX MNXR110922

3. S-adenosyl-L-methionine:precorrin-1 C-methyltransferase, EC 2.1.1.107
   S-Adenosyl-L-methionine + Precorrin 1 <=> S-Adenosyl-homocysteine + Precorrin 2  (cytosol)
   Genes: NZ_CP016278_1_446737_446018
   KEGG R07238; MetaNetX MNXR110923

4. S-Adenosyl-L-methionine:uroporphyrin-III C-methyltransferase, EC 1.3.1.76
   NAD + Precorrin 2 => 2 H+ + NADH + Sirohydrochlorin  (cytosol)
   KEGG R03947; MetaNetX MNXR104373